Homologous recombination - Synechococcus sp. CC9311
KEGG pathway syg03440
Organism: Synechococcus sp. CC9311 (Prokaryotes > Bacteria > Cyanobacteriota > Synechococcus)
Genes are placed on KEGG's reference pathway by orthology. The organism may not use every step.
Class: Genetic Information Processing > Replication and repair

Genes:
  recJ (sync_1315): single-stranded-DNA-specific exonuclease RecJ [K07462; EC 3.1.-.-]
  sync_0110: putative single-stranded DNA-binding protein [K03111]
  recF (sync_0457): DNA replication and repair protein RecF [K03629]
  recO (sync_0604): DNA repair protein RecO [K03584]
  recR (sync_1038): recombination protein RecR [K06187]
  recA (sync_0443): recA protein [K03553]
  ruvA (sync_1627): Holliday junction DNA helicase RuvA [K03550]
  ruvB (sync_0124): Holliday junction DNA helicase RuvB [K03551; EC 5.6.2.4]
  ruvC (sync_0961): Crossover junction endodeoxyribonuclease ruvC (Hollidayjunction nuclease ruvC) (Holliday juction resolvase ruvC) [K01159; EC 3.1.21.10]
  recG (sync_1278): ATP-dependent DNA helicase RecG [K03655; EC 5.6.2.4]
  recB (sync_1054): exodeoxyribonuclease V, beta subunit [K03582; EC 3.1.11.5]
  recC (sync_1055): possible exodeoxyribonuclease V gamma chain [K03583; EC 3.1.11.5]
  recD (sync_1053): exodeoxyribonuclease V, alpha subunit [K03581; EC 3.1.11.5]
  dnaE (sync_1630): DNA polymerase III, alpha subunit [K02337; EC 2.7.7.7]
  dnaN (sync_0001): DNA polymerase III, beta subunit [K02338; EC 2.7.7.7]
  dnaX (sync_0062): DNA polymerase III, subunits gamma and tau [K02343; EC 2.7.7.7]
  holA (sync_0077): DNA polymerase III, delta subunit [K02340; EC 2.7.7.7]
  holB (sync_2592): DNA polymerase III, delta' subunit [K02341; EC 2.7.7.7]
  sync_1557: possible DNA polymerase III, epsilon subunit [K02342; EC 2.7.7.7]
  priA (sync_2031): primosomal protein N' [K04066; EC 5.6.2.4]
